Exchange and demand reactions in Lactobacillus sp. FMNP02
Subsystem of Lactobacillus sp. FMNP02 (Tjmoutinho/Lactobacillus), a genome-scale metabolic model of Lactobacillus sp. FMNP02. It holds 101 reactions.

Boundary reactions, extracellular, both ways: H+; L-methionine R-oxide; Pb; Glycine; L-alanylglycine; ala-L-Thr-L; ala-L-glu-L; Salicin; Cd2+; GLUM; D-Fructose; H2O; Cu2+; D-Mannitol; Cys-Gly; GLCN; NH3; hexanesulfonate; Fe2+; Maltose; Glycerol; Gly-Met; Phosphate; L-Methionine; Zn2+; ala-L-asp-L; Sucrose; Melibiose; ethanesulfonate; Dulcose; Taurine; Gly-Phe; D-Serine; L-Serine; Xylose; D-Methionine; N-Acetyl-D-glucosamine; Butyro-betaine; Gly-Cys; Ursin; LACT; XAN; Gly-Gln; Riboflavin; Amylotriose; Sorbitol; D-Alanine; Mg; D-Mannose; Isethionate; butanesulfonate; L-Lysine; BET; Gly-Tyr; fe3; Na+; Mn2+; Co2+; ARSENOBETAINE; L-Methionine S-oxide; Hg2+; Ala-Leu; L-Cysteate; gly-asp-L; D-Glucose; MOPS; TRHL; crotonobetaine; Sulfoacetate; gly-pro-L; Maltohexaose; Gly-Leu; O2; gly-glu-L; methanesulfonate; Ala-Gln; Uracil; L-Glutamine; met-L-ala-L; gly-asn-L; K+; Ala-His; CELB; L-Inositol; CO2; CoA; Cl-; ocdca; Thiamin; Ca2+; Spermidine; Heme; Sulfate; L-Arginine; Menaquinone 7; L-Valine; NADP; L-Isoleucine; Folate; L-Tryptophan.
Boundary reactions, cytosol, both ways: Biomass.